androstenedione degradation in an organism or community that the file does not name
Subsystem of filtered-Reactions.tbl (DriesClose/Validation-PaRMMoSaHN), a genome-scale metabolic model of an organism or community that the file does not name. It holds 20 reactions and 3 genes.

1. Succinyl-CoA:acetyl-CoA C-acyltransferase (rxn00598_c0), EC 2.3.1.9, 2.3.1.16
   CoA + 3-Oxoadipyl-CoA => Acetyl-CoA + Succinyl-CoA  (cytosol)
   Genes: KDHFCO_04870 or KDHFCO_10185

2. acetyl-CoA:propanoyl-CoA 2-C-acetyltransferase (rxn00676_c0), EC 2.3.1.9, 2.3.1.16
   Acetyl-CoA + Propionyl-CoA <=> CoA + 2-Methylacetoacetyl-CoA  (cytosol)
   Genes: KDHFCO_04870 or KDHFCO_10185

3. butanoyl-CoA:acetyl-CoA C-butanoyltransferase (rxn00874_c0), EC 2.3.1.9, 2.3.1.16
   Acetyl-CoA + Butyryl-CoA <=> CoA + 3-Oxohexanoyl-CoA  (cytosol)
   Genes: KDHFCO_04870 or KDHFCO_10185

4. Octanoyl-CoA:acetyl-CoA C-acyltransferase (rxn02680_c0), EC 2.3.1.9, 2.3.1.16
   Acetyl-CoA + Octanoyl-CoA <=> CoA + 3-Oxodecanoyl-CoA  (cytosol)
   Genes: KDHFCO_04870 or KDHFCO_10185

5. myristoyl-CoA:acetylCoA C-myristoyltransferase (rxn02804_c0), EC 2.3.1.9, 2.3.1.16
   Acetyl-CoA + Myristoyl-CoA <=> CoA + 3-Oxopalmitoyl-CoA  (cytosol)
   Genes: KDHFCO_04870 or KDHFCO_10185

6. Decanoyl-CoA:acetyl-CoA C-acyltransferase (rxn03243_c0), EC 2.3.1.9, 2.3.1.16
   Acetyl-CoA + Decanoyl-CoA <=> CoA + 3-Oxododecanoyl-CoA  (cytosol)
   Genes: KDHFCO_04870 or KDHFCO_10185

7. Hexanoyl-CoA:acetyl-CoA C-acyltransferase (rxn03248_c0), EC 2.3.1.9, 2.3.1.16
   Acetyl-CoA + Hexanoyl-CoA <=> CoA + 3-Oxooctanoyl-CoA  (cytosol)
   Genes: KDHFCO_04870 or KDHFCO_10185

8. rxn03796 (rxn03796_c0), EC 2.3.1.9, 2.3.1.16
   CoA + Benzoyl acetyl-CoA <=> H+ + Acetyl-CoA + Benzoyl-CoA  (cytosol)
   Genes: KDHFCO_04870 or KDHFCO_10185

9. Acyl-CoA:acetyl-CoA C-acyltransferase (rxn05831_c0), EC 2.3.1.9, 2.3.1.16
   Acetyl-CoA + Acyl-CoA <=> CoA + 3-Oxoacyl-CoA  (cytosol)
   Genes: KDHFCO_04870 or KDHFCO_10185

10. Lauroyl-CoA:acetyl-CoA C-acyltransferase (rxn06510_c0), EC 2.3.1.9, 2.3.1.16
   Acetyl-CoA + Lauroyl-CoA <=> CoA + 3-Oxotetradecanoyl-CoA  (cytosol)
   Genes: KDHFCO_04870 or KDHFCO_10185

11. rxn07681 (rxn07681_c0), EC 2.3.1.9, 2.3.1.16
   Acetyl-CoA + OPC6-CoA <=> CoA + 3-Oxo-OPC8-CoA  (cytosol)
   Genes: KDHFCO_04870 or KDHFCO_10185

12. rxn07685 (rxn07685_c0), EC 2.3.1.9, 2.3.1.16
   Acetyl-CoA + OPC4-CoA <=> CoA + 3-Oxo-OPC6-CoA  (cytosol)
   Genes: KDHFCO_04870 or KDHFCO_10185

13. rxn07689 (rxn07689_c0), EC 2.3.1.9, 2.3.1.16
   Acetyl-CoA + (+)-7-Isojasmonic acid CoA <=> CoA + 3-Oxo-OPC4-CoA  (cytosol)
   Genes: KDHFCO_04870 or KDHFCO_10185

14. rxn07727 (rxn07727_c0), EC 2.3.1.9, 2.3.1.16
   Acetyl-CoA + (4Z,7Z,10Z,13Z,16Z,19Z)-Docosahexaenoyl-CoA <=> CoA + (6Z,9Z,12Z,15Z,18Z,21Z)-3-Oxotetracosahexa-6,9,12,15,18,21-enoyl-CoA  (cytosol)
   Genes: KDHFCO_04870 or KDHFCO_10185

15. rxn07743 (rxn07743_c0), EC 2.3.1.9, 2.3.1.16
   Acetyl-CoA + (4Z,7Z,10Z,13Z,16Z)-Docosapentaenoyl-CoA <=> CoA + (6Z,9Z,12Z,15Z,18Z)-3-Oxotetracosapenta-6,9,12,15,18-enoyl-CoA  (cytosol)
   Genes: KDHFCO_04870 or KDHFCO_10185

16. 7-methyl-3-oxo-6-octenoyl-CoA:acetyl-CoA C-acyltransferase (rxn07880_c0), EC 2.3.1.9, 2.3.1.16
   CoA + 7-Methyl-3-oxo-6-octenoyl-CoA <=> Acetyl-CoA + 5-Methylhex-4-enoyl-CoA  (cytosol)
   Genes: KDHFCO_04870 or KDHFCO_10185

17. 3-methylcrotonyl-CoA:acetyl-CoA C-acyltransferase (rxn07884_c0), EC 2.3.1.9, 2.3.1.16
   CoA + 5-Methyl-3-oxo-4-hexenoyl-CoA <=> H+ + Acetyl-CoA + Dimethylacryloyl-CoA  (cytosol)
   Genes: KDHFCO_04870 or KDHFCO_10185

18. acetyl-CoA C-acyltransferase, putative / 3-ketoacyl-CoA thiolase, putative (rxn03288_c0), EC 2.3.1.9, 2.3.1.16
   CoA + 3alpha,7alpha-Dihydroxy-5beta-24-oxocholestanoyl-CoA => Propionyl-CoA + Chenodeoxyglycocholoyl-CoA  (cytosol)
   Genes: KDHFCO_04870 or KDHFCO_10185

19. propanal:NAD+ oxidoreductase (CoA-acylating) (rxn09944_c0), EC 1.2.1.87
   NAD + CoA + Propanal <=> H+ + NADH + Propionyl-CoA  (cytosol)
   Genes: KDHFCO_12640

20. 3-ketoacyl-CoA thiolase (rxn08767_c0), EC 2.3.1.9, 2.3.1.16
   CoA + 3-Oxostearoyl-CoA => H+ + Acetyl-CoA + Palmitoyl-CoA  (cytosol)
   Genes: KDHFCO_04870 or KDHFCO_10185

Genes: KDHFCO_04870, KDHFCO_10185, KDHFCO_12640